One subsystem of Male whole body metabolic reconstruction, Harvey. (Digital-Metabolic-Twin-Centre/gpuGEM), a genome-scale metabolic model of Homo sapiens: 47122 reactions and 439 genes (part 210 of 230).
The model file names no subsystems; reactions are grouped by the subsystem or pathway that their identifiers have in BiGG, VMH, KEGG or MetaCyc, so a group may be only a fragment of its pathway.

reaction | equation | compartment | EC | gene rule | PMID
Monocyte_HMR_9191 | Monocyte_ser_D [extracellular space] → Monocyte_ser_D [cytosol] | several | - | SLC7A10 or SLC3A2 | -
Monocyte_HMR_9680 | Monocyte_oaa [compartment x] ⇌ Monocyte_oaa [cytosol] | several | - | - | -
Monocyte_HMR_9720 | Monocyte_dolichol_L [cytosol] → Monocyte_dolichol_L [extracellular space] | several | - | - | -
Monocyte_EX_co2(e)_[bc] | Monocyte_co2 [extracellular space] → RBC_co2 [bc] | several | - | - | -
Monocyte_EX_nh4(e)_[bc] | Monocyte_nh4 [extracellular space] ⇌ Ammonium [bc] | several | - | - | -
Platelet_34DHOXPEGt | Platelet_34dhoxpeg [cytosol] ⇌ Platelet_34dhoxpeg [extracellular space] | several | - | - | -
Platelet_7THFtm | Platelet_7thf [mitochondrion] → Platelet_7thf [cytosol] | several | - | - | -
Platelet_ACCOAtr | Platelet_accoa [cytosol] ⇌ Platelet_accoa [endoplasmic reticulum] | several | - | SLC33A1 | -
Platelet_ACGALtly | Platelet_acgal [compartment l] → Platelet_acgal [cytosol] | several | - | - | -
Platelet_ACGAMtly | Platelet_acgam [compartment l] → Platelet_acgam [cytosol] | several | - | - | -
Platelet_ACNACNGAL14ACGLCGALGLUSIDEte | Platelet_acnacngal14acglcgalgluside_hs [extracellular space] ⇌ Platelet_acnacngal14acglcgalgluside_hs [cytosol] | several | - | - | -
Platelet_ACNACNGAL14ACGLCGALGLUSIDEtg | Platelet_acnacngal14acglcgalgluside_hs [Golgi apparatus] ⇌ Platelet_acnacngal14acglcgalgluside_hs [cytosol] | several | - | - | -
Platelet_ASCBt | Platelet_ascb_L [extracellular space] ⇌ Platelet_ascb_L [cytosol] | several | - | - | -
Platelet_CERT2rt | Platelet_gluside_hs [cytosol] ⇌ Platelet_gluside_hs [endoplasmic reticulum] | several | - | CERT1 | -
Platelet_CMPACNAtg | Platelet_cmp [Golgi apparatus] + Platelet_cmpacna [cytosol] ⇌ Platelet_cmp [cytosol] + Platelet_cmpacna [Golgi apparatus] | several | - | SLC35A1 | -
Platelet_COAtl | Platelet_coa [cytosol] ⇌ Platelet_coa [compartment l] | several | - | - | -
Platelet_COAtr | Platelet_coa [cytosol] ⇌ Platelet_coa [endoplasmic reticulum] | several | - | - | -
Platelet_COt | Platelet_co [cytosol] ⇌ Platelet_co [extracellular space] | several | - | - | -
Platelet_CSPG_At | Platelet_cspg_a [Golgi apparatus] → Platelet_cspg_a [extracellular space] | several | - | - | -
Platelet_CSPG_Atly | Platelet_cspg_a [extracellular space] → Platelet_cspg_a [compartment l] | several | - | - | -
Platelet_CSPG_Btly | Platelet_cspg_b [extracellular space] → Platelet_cspg_b [compartment l] | several | - | - | -
Platelet_CSPG_Etly | Platelet_cspg_e [extracellular space] → Platelet_cspg_e [compartment l] | several | - | - | -
Platelet_DADNt4 | Platelet_dad_2 [extracellular space] ⇌ Platelet_dad_2 [cytosol] | several | - | SLC29A2 | -
Platelet_DAGt | Platelet_dag_hs [extracellular space] ⇌ Platelet_dag_hs [cytosol] | several | - | - | -
Platelet_DCYTt | Platelet_dcyt [extracellular space] ⇌ Platelet_dcyt [cytosol] | several | - | SLC29A2 | -
Platelet_HMR_8475 | Platelet_dcyt [cytosol] ⇌ Platelet_dcyt [mitochondrion] | several | - | SLC29A1 or SLC29A2 | -
Platelet_DHAAt1r | Platelet_dhdascb [extracellular space] ⇌ Platelet_dhdascb [cytosol] | several | - | SLC2A3 or SLC2A1 or SLC2A4 | -
Platelet_DOLGLCP_Lter | 0.1 Platelet_dolglcp_L [cytosol] → 0.1 Platelet_dolglcp_L [endoplasmic reticulum] | several | - | - | -
Platelet_DOLICHOL_Lter | 0.1 Platelet_dolichol_L [endoplasmic reticulum] ⇌ 0.1 Platelet_dolichol_L [cytosol] | several | - | - | -
Platelet_HMR_9720 | Platelet_dolichol_L [cytosol] → Platelet_dolichol_L [extracellular space] | several | - | - | -
Platelet_DPCOAtl | Platelet_dpcoa [compartment l] ⇌ Platelet_dpcoa [cytosol] | several | - | - | -
Platelet_ESTRADIOLt | Platelet_estradiol [extracellular space] ⇌ Platelet_estradiol [cytosol] | several | - | - | -
Platelet_ESTRIOLtr | Platelet_estriol [endoplasmic reticulum] ⇌ Platelet_estriol [cytosol] | several | - | - | -
Platelet_ESTRONEGLCtr | Platelet_estroneglc [cytosol] ⇌ Platelet_estroneglc [endoplasmic reticulum] | several | - | - | -
Platelet_ESTRONEtr | Platelet_estrone [endoplasmic reticulum] ⇌ Platelet_estrone [cytosol] | several | - | - | -
Platelet_FALDtly | Platelet_fald [compartment l] ⇌ Platelet_fald [cytosol] | several | - | - | -
Platelet_r1421 | Platelet_fald [extracellular space] ⇌ Platelet_fald [cytosol] | several | - | - | -
Platelet_FE2t | Platelet_fe2 [extracellular space] → Platelet_fe2 [cytosol] | several | - | - | -
Platelet_FUCGALFUCGALACGLCGALGLUSIDEte | Platelet_fucgalfucgalacglcgalgluside_hs [extracellular space] ⇌ Platelet_fucgalfucgalacglcgalgluside_hs [cytosol] | several | - | - | -
Platelet_GALSIDEtg | Platelet_galside_hs [cytosol] ⇌ Platelet_galside_hs [Golgi apparatus] | several | - | - | -
Platelet_GALSIDEtl | Platelet_galside_hs [cytosol] ⇌ Platelet_galside_hs [compartment l] | several | - | - | -
Platelet_GALtly | Platelet_gal [compartment l] → Platelet_gal [cytosol] | several | - | - | -
Platelet_GLYC3Ptm | Platelet_glyc3p [cytosol] → Platelet_glyc3p [mitochondrion] | several | - | - | -
Platelet_GTHRDtr | Platelet_gthrd [cytosol] ⇌ Platelet_gthrd [endoplasmic reticulum] | several | - | - | -
Platelet_H2O2t | Platelet_h2o2 [extracellular space] ⇌ Platelet_h2o2 [cytosol] | several | - | - | -
Platelet_H2O2tly | Platelet_h2o2 [cytosol] ⇌ Platelet_h2o2 [compartment l] | several | - | - | -
Platelet_HSPGt | Platelet_hspg [Golgi apparatus] → Platelet_hspg [extracellular space] | several | - | - | -
Platelet_KSII_CORE4tly | Platelet_ksii_core4 [extracellular space] → Platelet_ksii_core4 [compartment l] | several | - | - | -
Platelet_LPCHOLt | Platelet_lpchol_hs [extracellular space] ⇌ Platelet_lpchol_hs [cytosol] | several | - | - | -
Platelet_MANt1r | Platelet_man [extracellular space] ⇌ Platelet_man [cytosol] | several | - | SLC2A1 or SLC2A3 or SLC2A2 | -
Platelet_MEOHt2 | Platelet_meoh [extracellular space] ⇌ Platelet_meoh [cytosol] | several | - | - | -
Platelet_MEOHtly | Platelet_meoh [cytosol] ⇌ Platelet_meoh [compartment l] | several | - | - | -
Platelet_NADHtru | Platelet_nadh [cytosol] → Platelet_nadh [endoplasmic reticulum] | several | - | - | -
Platelet_NADPHtru | Platelet_nadph [cytosol] → Platelet_nadph [endoplasmic reticulum] | several | - | - | -
Platelet_NADPHtxu | Platelet_nadph [cytosol] → Platelet_nadph [compartment x] | several | - | - | -
Platelet_NADPtru | Platelet_nadp [endoplasmic reticulum] → Platelet_nadp [cytosol] | several | - | - | -
Platelet_NADPtxu | Platelet_nadp [compartment x] → Platelet_nadp [cytosol] | several | - | - | -
Platelet_NADtru | Platelet_nad [endoplasmic reticulum] → Platelet_nad [cytosol] | several | - | - | -
Platelet_O2St | Platelet_o2s [cytosol] ⇌ Platelet_o2s [extracellular space] | several | - | - | -
Platelet_EX_o2s(e)_[bc] | Platelet_o2s [extracellular space] → Superoxide anion [bc] | several | - | - | -
Platelet_OCDCEAtr | Platelet_ocdcea [extracellular space] ⇌ Platelet_ocdcea [cytosol] | several | - | SLC27A5 | -
Platelet_PAPStg | Platelet_paps [cytosol] ⇌ Platelet_paps [Golgi apparatus] | several | - | SLC35B2 | -
Platelet_PAPtg | Platelet_pap [Golgi apparatus] → Platelet_pap [cytosol] | several | - | - | -
Platelet_PEt | Platelet_pe_hs [extracellular space] ⇌ Platelet_pe_hs [cytosol] | several | - | - | -
Platelet_PGLYCt | Platelet_pglyc_hs [extracellular space] ⇌ Platelet_pglyc_hs [cytosol] | several | - | - | -
Platelet_PHEMEtm | Platelet_pheme [mitochondrion] ⇌ Platelet_pheme [cytosol] | several | - | - | -
Platelet_PItg | Platelet_pi [Golgi apparatus] → Platelet_pi [cytosol] | several | - | - | -
Platelet_PPPG9tm | Platelet_pppg9 [cytosol] ⇌ Platelet_pppg9 [mitochondrion] | several | - | - | -
Platelet_RTOTALt | Platelet_Rtotal [extracellular space] ⇌ Platelet_Rtotal [cytosol] | several | - | - | -
Platelet_Rtotaltl | Platelet_Rtotal [cytosol] ⇌ Platelet_Rtotal [compartment l] | several | - | - | -
Platelet_Ser_Thrtg | Platelet_Ser_Thr [Golgi apparatus] ⇌ Platelet_Ser_Thr [compartment l] | several | - | - | -
Platelet_SGALSIDEtg | Platelet_sgalside_hs [cytosol] ⇌ Platelet_sgalside_hs [Golgi apparatus] | several | - | - | -
Platelet_SGALSIDEtl | Platelet_sgalside_hs [cytosol] ⇌ Platelet_sgalside_hs [compartment l] | several | - | - | -
Platelet_SPHINGStl | Platelet_sphings [cytosol] ⇌ Platelet_sphings [compartment l] | several | - | - | -
Platelet_SPHMYLNtl | Platelet_sphmyln_hs [cytosol] ⇌ Platelet_sphmyln_hs [compartment l] | several | - | - | -
Platelet_THFtm | Platelet_thf [cytosol] ⇌ Platelet_thf [mitochondrion] | several | - | - | -
Platelet_THYMt | Platelet_thym [extracellular space] ⇌ Platelet_thym [cytosol] | several | - | SLC29A2 | -
Platelet_TMNDNCt | Platelet_tmndnc [extracellular space] ⇌ Platelet_tmndnc [cytosol] | several | - | - | -
Platelet_TXA2te | Platelet_txa2 [extracellular space] ⇌ Platelet_txa2 [cytosol] | several | - | - | -
Platelet_TXA2tr | Platelet_txa2 [cytosol] ⇌ Platelet_txa2 [endoplasmic reticulum] | several | - | - | -
Platelet_UDPACGALtl | Platelet_udpacgal [cytosol] ⇌ Platelet_udpacgal [compartment l] | several | - | - | -
Platelet_UREAt5 | Platelet_h2o [extracellular space] + Platelet_urea [extracellular space] ⇌ Platelet_h2o [cytosol] + Platelet_urea [cytosol] | several | - | SLC5A1 | -
Platelet_H2Oter | Platelet_h2o [cytosol] ⇌ Platelet_h2o [endoplasmic reticulum] | several | - | - | -
Platelet_H2Otg | Platelet_h2o [cytosol] ⇌ Platelet_h2o [Golgi apparatus] | several | - | - | -
Platelet_H2Otly | Platelet_h2o [cytosol] ⇌ Platelet_h2o [compartment l] | several | - | - | -
Platelet_H2Ot | Platelet_h2o [extracellular space] ⇌ Platelet_h2o [cytosol] | several | - | - | -
Platelet_UREAt | Platelet_urea [extracellular space] ⇌ Platelet_urea [cytosol] | several | - | SLC5A1 | -
Platelet_XOLTRI27te | Platelet_xoltri27 [cytosol] ⇌ Platelet_xoltri27 [extracellular space] | several | - | - | -
Platelet_XSERtg | Platelet_xser [endoplasmic reticulum] → Platelet_xser [Golgi apparatus] | several | - | - | -
Platelet_XYLtly | Platelet_xyl_D [compartment l] → Platelet_xyl_D [cytosol] | several | - | - | -
Platelet_XYLt | Platelet_xyl_D [extracellular space] ⇌ Platelet_xyl_D [cytosol] | several | - | - | -
Platelet_r0818 | Platelet_dump [mitochondrion] → Platelet_dump [cytosol] | several | - | - | -
Platelet_r0944 | Platelet_spmd [cytosol] ⇌ Platelet_spmd [extracellular space] | several | - | - | -
Platelet_r1117 | Platelet_dtmp [cytosol] ⇌ Platelet_dtmp [mitochondrion] | several | - | - | -
Platelet_r1150 | Platelet_pi [compartment l] → Platelet_pi [cytosol] | several | - | - | -
Platelet_r1429 | Platelet_glyc3p [cytosol] ⇌ Platelet_glyc3p [compartment x] | several | - | - | -
Platelet_r2472 | Platelet_pi [mitochondrion] + Platelet_glyc3p [cytosol] → Platelet_pi [cytosol] + Platelet_glyc3p [mitochondrion] | several | - | SLC37A1 | -
Platelet_r2537 | Platelet_lnlncgcoa [cytosol] ⇌ Platelet_lnlncgcoa [endoplasmic reticulum] | several | - | - | -
Platelet_HEXCOAACBP | Platelet_hxcoa [mitochondrion] → Platelet_hxcoa [cytosol] | several | - | DBI | -
Platelet_HXCOAte | Platelet_hxcoa [cytosol] ⇌ Platelet_hxcoa [extracellular space] | several | - | - | -
Platelet_DATPtm | Platelet_datp [cytosol] → Platelet_datp [mitochondrion] | several | - | - | -
Platelet_DCTPtm | Platelet_dctp [cytosol] → Platelet_dctp [mitochondrion] | several | - | - | -
Platelet_DGTPtm | Platelet_dgtp [cytosol] → Platelet_dgtp [mitochondrion] | several | - | - | -
Platelet_DHAPtc | Platelet_dhap [mitochondrion] → Platelet_dhap [cytosol] | several | - | - | -
Platelet_FE3MTP1 | Platelet_fe3 [cytosol] → Platelet_fe3 [extracellular space] | several | - | SLC40A1 | -
Platelet_FRDPtcr | Platelet_frdp [cytosol] ⇌ Platelet_frdp [endoplasmic reticulum] | several | - | - | -
Platelet_SFCYSe | Platelet_slfcys [cytosol] ⇌ Platelet_slfcys [extracellular space] | several | - | - | -
Platelet_3MOBte | Platelet_3mob [extracellular space] ⇌ Platelet_3mob [cytosol] | several | - | - | -
Platelet_AICARte | Platelet_aicar [extracellular space] ⇌ Platelet_aicar [cytosol] | several | - | - | -
Platelet_IDOURte | Platelet_idour [extracellular space] ⇌ Platelet_idour [cytosol] | several | - | - | -
Platelet_CHOLPtr | Platelet_cholp [extracellular space] ⇌ Platelet_cholp [cytosol] | several | - | - | -
Platelet_CHOLPtl | Platelet_cholp [cytosol] ⇌ Platelet_cholp [compartment l] | several | - | - | -
Platelet_CYST_Ltr | Platelet_cyst_L [extracellular space] ⇌ Platelet_cyst_L [cytosol] | several | - | - | -
Platelet_DCMPtr | Platelet_dcmp [extracellular space] ⇌ Platelet_dcmp [cytosol] | several | - | - | -
Platelet_DCMPtm | Platelet_dcmp [mitochondrion] ⇌ Platelet_dcmp [cytosol] | several | - | - | -
Platelet_ETHAMPtr | Platelet_ethamp [extracellular space] ⇌ Platelet_ethamp [cytosol] | several | - | - | -
Platelet_HMR_9634 | Platelet_ethamp [endoplasmic reticulum] ⇌ Platelet_ethamp [cytosol] | several | - | - | -
Platelet_G3PCtr | Platelet_g3pc [extracellular space] ⇌ Platelet_g3pc [cytosol] | several | - | - | -
Platelet_GLCURtr | Platelet_glcur [extracellular space] ⇌ Platelet_glcur [cytosol] | several | - | - | -
Platelet_UDPGLCURtr | Platelet_udpglcur [extracellular space] ⇌ Platelet_udpglcur [cytosol] | several | - | - | -
Platelet_HAS1 | Platelet_uacgam [cytosol] + Platelet_udpglcur [cytosol] → 2 Platelet_h [cytosol] + 2 Platelet_udp [cytosol] + Platelet_ha_pre1 [extracellular space] | several | - | HAS3 or HAS1 or HAS3 or HAS2 | -
Platelet_HAS2 | Platelet_ha_pre1 [extracellular space] + Platelet_uacgam [cytosol] + Platelet_udpglcur [cytosol] → 2 Platelet_h [cytosol] + 2 Platelet_udp [cytosol] + Platelet_ha [extracellular space] | several | - | HAS3 or HAS1 or HAS3 or HAS2 | -
Platelet_UDPtl | Platelet_udp [cytosol] ⇌ Platelet_udp [compartment l] | several | - | - | -
Platelet_UDPGLCAter | Platelet_ump [cytosol] + Platelet_udpglcur [endoplasmic reticulum] ⇌ Platelet_udpglcur [cytosol] + Platelet_ump [endoplasmic reticulum] | several | - | SLC35D1 | -
Platelet_UDPGLCAtg | Platelet_udpglcur [Golgi apparatus] + Platelet_ump [cytosol] ⇌ Platelet_udpglcur [cytosol] + Platelet_ump [Golgi apparatus] | several | - | - | -
Platelet_UDPGALtg | Platelet_udpgal [cytosol] + Platelet_ump [Golgi apparatus] ⇌ Platelet_udpgal [Golgi apparatus] + Platelet_ump [cytosol] | several | - | SLC35A2 | -
Platelet_UDPXYLter | Platelet_ump [endoplasmic reticulum] + Platelet_udpxyl [cytosol] ⇌ Platelet_ump [cytosol] + Platelet_udpxyl [endoplasmic reticulum] | several | - | - | -
Platelet_UDPXYLtg | Platelet_ump [Golgi apparatus] + Platelet_udpxyl [cytosol] ⇌ Platelet_ump [cytosol] + Platelet_udpxyl [Golgi apparatus] | several | - | SLC35B4 | -
Platelet_UGALNACtg | Platelet_ump [Golgi apparatus] + Platelet_udpacgal [cytosol] ⇌ Platelet_udpacgal [Golgi apparatus] + Platelet_ump [cytosol] | several | - | SLC35A2 | -
Platelet_UGLCNACtg | Platelet_uacgam [cytosol] + Platelet_ump [Golgi apparatus] ⇌ Platelet_uacgam [Golgi apparatus] + Platelet_ump [cytosol] | several | - | SLC35D2 | -
Platelet_UMPtr | Platelet_ump [cytosol] ⇌ Platelet_ump [endoplasmic reticulum] | several | - | - | -
Platelet_IMPtr | Platelet_imp [extracellular space] ⇌ Platelet_imp [cytosol] | several | - | - | -
Platelet_NICRNtr | Platelet_nicrnt [extracellular space] ⇌ Platelet_nicrnt [cytosol] | several | - | - | -
Platelet_OROT5Ptr | Platelet_orot5p [extracellular space] ⇌ Platelet_orot5p [cytosol] | several | - | - | -
Platelet_7DHCHSTEROLtd | Platelet_7dhchsterol [cytosol] ⇌ Platelet_7dhchsterol [extracellular space] | several | - | - | -
Platelet_AMETt | Platelet_amet [cytosol] ⇌ Platelet_amet [extracellular space] | several | - | SLC25A26 or SLC25A26 or SLC25A26 | -
Platelet_GALTt | Platelet_galt [cytosol] ⇌ Platelet_galt [extracellular space] | several | - | - | -
Platelet_HGENTISt | Platelet_hgentis [cytosol] ⇌ Platelet_hgentis [extracellular space] | several | - | - | -
Platelet_LTHSTRLt | Platelet_lthstrl [cytosol] ⇌ Platelet_lthstrl [extracellular space] | several | - | - | -
Platelet_MEV_Rt | Platelet_mev_R [cytosol] ⇌ Platelet_mev_R [extracellular space] | several | - | - | -
Platelet_NORMETEt | Platelet_normete_L [extracellular space] ⇌ Platelet_normete_L [cytosol] | several | - | - | -
Platelet_MEPIt | Platelet_mepi [extracellular space] ⇌ Platelet_mepi [cytosol] | several | - | - | -
Platelet_GLYPROt | Platelet_glypro [cytosol] ⇌ Platelet_glypro [extracellular space] | several | - | - | -
Platelet_PROGLyt | Platelet_progly [cytosol] ⇌ Platelet_progly [extracellular space] | several | - | - | -
Platelet_DHBPTt | Platelet_dhbpt [cytosol] ⇌ Platelet_dhbpt [extracellular space] | several | - | - | -
Platelet_THBPTt | Platelet_thbpt [cytosol] ⇌ Platelet_thbpt [extracellular space] | several | - | - | -
Platelet_MLTHFtm | Platelet_mlthf [cytosol] ⇌ Platelet_mlthf [mitochondrion] | several | - | - | -
Platelet_HCYSte | Platelet_hcys_L [extracellular space] ⇌ Platelet_hcys_L [cytosol] | several | - | - | -
Platelet_DDCAte | Platelet_ddca [cytosol] ⇌ Platelet_ddca [extracellular space] | several | - | SLC27A2 | -
Platelet_F1Ate | Platelet_f1a [extracellular space] ⇌ Platelet_f1a [compartment l] | several | - | - | -
Platelet_3HMPtm | Platelet_3hmp [mitochondrion] → Platelet_3hmp [cytosol] | several | - | - | -
Platelet_3HMPtd | Platelet_3hmp [cytosol] ⇌ Platelet_3hmp [extracellular space] | several | - | - | -
Platelet_LTHSTRLtr | Platelet_lthstrl [cytosol] ⇌ Platelet_lthstrl [endoplasmic reticulum] | several | - | - | -
Platelet_DXTRNt | Platelet_dxtrn [cytosol] ⇌ Platelet_dxtrn [extracellular space] | several | - | - | -
Platelet_CO2t | Platelet_co2 [extracellular space] ⇌ Platelet_co2 [cytosol] | several | - | - | -
Platelet_CO2ter | Platelet_co2 [cytosol] ⇌ Platelet_co2 [endoplasmic reticulum] | several | - | - | -
Platelet_CO2tg | Platelet_co2 [cytosol] ⇌ Platelet_co2 [Golgi apparatus] | several | - | - | -
Platelet_CO2tm | Platelet_co2 [cytosol] ⇌ Platelet_co2 [mitochondrion] | several | - | - | -
Platelet_PYDAMtr | Platelet_pydam [extracellular space] ⇌ Platelet_pydam [cytosol] | several | - | - | -
Platelet_ACALDt | Platelet_acald [extracellular space] ⇌ Platelet_acald [cytosol] | several | - | - | -
Platelet_3HIVActm | Platelet_3hivac [mitochondrion] → Platelet_3hivac [cytosol] | several | - | - | -
Platelet_3HIVActe | Platelet_3hivac [cytosol] → Platelet_3hivac [extracellular space] | several | - | - | -
Platelet_34DHOXMANDte | Platelet_34dhoxmand [cytosol] ⇌ Platelet_34dhoxmand [extracellular space] | several | - | SLC22A8 or SLC22A6 | -
Platelet_13_CIS_RETNte | Platelet_13_cis_retn [cytosol] ⇌ Platelet_13_cis_retn [extracellular space] | several | - | - | -
Platelet_PPBNGte | Platelet_ppbng [cytosol] ⇌ Platelet_ppbng [extracellular space] | several | - | - | -
Platelet_AMETAMte | Platelet_ametam [cytosol] ⇌ Platelet_ametam [extracellular space] | several | - | - | -
Platelet_GLCNte | Platelet_glcn [cytosol] ⇌ Platelet_glcn [extracellular space] | several | - | - | -
Platelet_SPHGNSte | Platelet_sphings [cytosol] ⇌ Platelet_sphings [extracellular space] | several | - | - | -
Platelet_FDPte | Platelet_fdp [cytosol] ⇌ Platelet_fdp [extracellular space] | several | - | - | -
Platelet_CE2172t | Platelet_CE2172 [cytosol] ⇌ Platelet_CE2172 [extracellular space] | several | - | - | -
Platelet_CRMte | Platelet_crm_hs [extracellular space] ⇌ Platelet_crm_hs [cytosol] | several | - | - | -
Platelet_UDPGALt2r | Platelet_udpgal [cytosol] → Platelet_udpgal [endoplasmic reticulum] | several | - | - | -
Platelet_THCRMtl | Platelet_thcrm_hs [cytosol] → Platelet_thcrm_hs [compartment l] | several | - | - | -
Platelet_HMR_0167 | Platelet_caproic [extracellular space] ⇌ Platelet_caproic [cytosol] | several | - | SLC27A6 or FABP3 or SLC27A1 or CD36 or SLC27A3 or FABP2 or FABP1 or FABP7 or FABP5 or SLC27A4 or FABP6 or FABP4 or FABP12 or FABP9 | -
Platelet_HMR_0770 | Platelet_gluside_hs [cytosol] ⇌ Platelet_gluside_hs [extracellular space] | several | - | GLTP | -
Platelet_HMR_1283 | Platelet_CE4988 [cytosol] ⇌ Platelet_CE4988 [compartment x] | several | - | - | -
Platelet_HMR_7198 | Platelet_Ser_Gly_Ala_X_Gly [compartment l] ⇌ Platelet_Ser_Gly_Ala_X_Gly [endoplasmic reticulum] | several | - | - | -
Platelet_HMR_9627 | Platelet_galgluside_hs [endoplasmic reticulum] ⇌ Platelet_galgluside_hs [cytosol] | several | - | - | -
Platelet_GALGLUSIDEtg | Platelet_galgluside_hs [cytosol] ⇌ Platelet_galgluside_hs [Golgi apparatus] | several | - | - | -
Platelet_GALGLUSIDEtl | Platelet_galgluside_hs [cytosol] ⇌ Platelet_galgluside_hs [compartment l] | several | - | - | -
Platelet_EX_co2(e)_[bc] | Platelet_co2 [extracellular space] → RBC_co2 [bc] | several | - | - | -
Platelet_EX_h2o(e)_[bc] | Platelet_h2o [extracellular space] ⇌ H2O [bc] | several | - | - | -
RBC_ADEt | RBC_ade [extracellular space] ⇌ RBC_ade [cytosol] | several | - | SLC29A2 | -
RBC_ADNt | RBC_adn [extracellular space] ⇌ RBC_adn [cytosol] | several | - | SLC29A2 or SLC29A1 | -
RBC_ASCBt | RBC_ascb_L [extracellular space] ⇌ RBC_ascb_L [cytosol] | several | - | - | -
RBC_COt | RBC_co [cytosol] ⇌ RBC_co [extracellular space] | several | - | - | -
RBC_DADNt4 | RBC_dad_2 [extracellular space] ⇌ RBC_dad_2 [cytosol] | several | - | SLC29A2 | -
RBC_DAGt | RBC_dag_hs [extracellular space] ⇌ RBC_dag_hs [cytosol] | several | - | - | -
RBC_DHAAt1r | RBC_dhdascb [extracellular space] ⇌ RBC_dhdascb [cytosol] | several | - | SLC2A3 or SLC2A1 or SLC2A4 | -
RBC_DOPASFt | RBC_dopasf [cytosol] → RBC_dopasf [extracellular space] | several | - | - | -
RBC_ESTRADIOLt | RBC_estradiol [extracellular space] ⇌ RBC_estradiol [cytosol] | several | - | - | -
RBC_FE2t | RBC_fe2 [extracellular space] → RBC_fe2 [cytosol] | several | - | - | -
RBC_GAMt1r | RBC_gam [extracellular space] ⇌ RBC_gam [cytosol] | several | - | SLC2A1 or SLC2A4 or SLC2A2 | -
RBC_GGLUCT | RBC_gluala [extracellular space] → RBC_ala_L [cytosol] + RBC_5oxpro [cytosol] | several | - | GGCT | -
RBC_H2O2t | RBC_h2o2 [extracellular space] ⇌ RBC_h2o2 [cytosol] | several | - | - | -
RBC_HPACtr | RBC_4hphac [cytosol] ⇌ RBC_4hphac [extracellular space] | several | - | - | -
RBC_INSt | RBC_ins [extracellular space] ⇌ RBC_ins [cytosol] | several | - | SLC29A2 or SLC29A1 | -
RBC_LEUKTRA4t | RBC_leuktrA4 [extracellular space] ⇌ RBC_leuktrA4 [cytosol] | several | - | SLC22A10 | -
RBC_LNLCt | RBC_lnlc [extracellular space] ⇌ RBC_lnlc [cytosol] | several | - | SLC27A5 | -
RBC_LNLNCAt | RBC_lnlnca [extracellular space] ⇌ RBC_lnlnca [cytosol] | several | - | SLC27A5 | -
RBC_MEOHt2 | RBC_meoh [extracellular space] ⇌ RBC_meoh [cytosol] | several | - | - | -
RBC_NACUP | RBC_nac [extracellular space] → RBC_nac [cytosol] | several | - | - | -
RBC_PGLYCt | RBC_pglyc_hs [extracellular space] ⇌ RBC_pglyc_hs [cytosol] | several | - | - | -
RBC_PSt3 | RBC_ps_hs [extracellular space] ⇌ RBC_ps_hs [cytosol] | several | - | - | -
RBC_RTOTAL2t | RBC_Rtotal2 [extracellular space] ⇌ RBC_Rtotal2 [cytosol] | several | - | - | -
RBC_THYMDt1 | RBC_thymd [extracellular space] → RBC_thymd [cytosol] | several | - | SLC29A2 or SLC29A1 | -
RBC_THYMt | RBC_thym [extracellular space] ⇌ RBC_thym [cytosol] | several | - | SLC29A2 | -
RBC_TMNDNCt | RBC_tmndnc [extracellular space] ⇌ RBC_tmndnc [cytosol] | several | - | - | -
RBC_URIt | RBC_uri [extracellular space] ⇌ RBC_uri [cytosol] | several | - | SLC29A2 or SLC29A1 | -
RBC_XOLTRI27te | RBC_xoltri27 [cytosol] ⇌ RBC_xoltri27 [extracellular space] | several | - | - | -
RBC_r0871 | RBC_pydx5p [extracellular space] ⇌ RBC_pydx5p [cytosol] | several | - | - | -
RBC_r0940 | RBC_HC00250 [cytosol] ⇌ RBC_HC00250 [extracellular space] | several | - | - | -
RBC_r1050 | RBC_chsterol [extracellular space] ⇌ RBC_chsterol [cytosol] | several | - | - | -
RBC_r2130 | RBC_retn [cytosol] + RBC_but [extracellular space] ⇌ RBC_but [cytosol] + RBC_retn [extracellular space] | several | - | SLC16A1 | -
RBC_HMR_0155 | RBC_but [extracellular space] ⇌ RBC_but [cytosol] | several | - | SLC27A6 or FABP3 or SLC27A1 or CD36 or SLC27A3 or FABP2 or FABP1 or FABP7 or FABP5 or SLC27A4 or FABP6 or FABP4 or FABP12 or FABP9 | -
RBC_DOCO13EFATP | RBC_atp [cytosol] + RBC_coa [cytosol] + RBC_doco13ac [extracellular space] → RBC_amp [cytosol] + RBC_ppi [cytosol] + RBC_doco13ecoa [cytosol] | several | - | SLC27A1 or SLC27A2 or SLC27A3 or SLC27A4 or SLC27A5 or SLC27A6 | -
RBC_ALA_DTDe | RBC_ala_D [cytosol] → RBC_ala_D [extracellular space] | several | - | - | -
RBC_FE3MTP1 | RBC_fe3 [cytosol] → RBC_fe3 [extracellular space] | several | - | SLC40A1 | -
RBC_PTCRTD | RBC_ptrc [extracellular space] ⇌ RBC_ptrc [cytosol] | several | - | - | -
RBC_RTOTAL2FATPc | RBC_atp [cytosol] + RBC_coa [cytosol] + RBC_Rtotal2 [extracellular space] → RBC_amp [cytosol] + RBC_ppi [cytosol] + RBC_Rtotal2coa [cytosol] | several | - | SLC27A4 | -
RBC_RTOTALFATPc | RBC_atp [cytosol] + RBC_coa [cytosol] + RBC_Rtotal [extracellular space] → RBC_amp [cytosol] + RBC_ppi [cytosol] + RBC_Rtotalcoa [cytosol] | several | - | SLC27A4 | -
RBC_4MOPte | RBC_4mop [extracellular space] ⇌ RBC_4mop [cytosol] | several | - | - | -
RBC_AICARte | RBC_aicar [extracellular space] ⇌ RBC_aicar [cytosol] | several | - | - | -
RBC_CBASPte | RBC_cbasp [extracellular space] ⇌ RBC_cbasp [cytosol] | several | - | - | -
RBC_CHOLPtr | RBC_cholp [extracellular space] ⇌ RBC_cholp [cytosol] | several | - | - | -
RBC_DCMPtr | RBC_dcmp [extracellular space] ⇌ RBC_dcmp [cytosol] | several | - | - | -
RBC_ETHAMPtr | RBC_ethamp [extracellular space] ⇌ RBC_ethamp [cytosol] | several | - | - | -
RBC_FUMtr | RBC_fum [extracellular space] ⇌ RBC_fum [cytosol] | several | - | - | -
RBC_G3PCtr | RBC_g3pc [extracellular space] ⇌ RBC_g3pc [cytosol] | several | - | - | -
RBC_ICITtr | RBC_icit [extracellular space] ⇌ RBC_icit [cytosol] | several | - | - | -
RBC_3PGtr | RBC_3pg [extracellular space] ⇌ RBC_3pg [cytosol] | several | - | - | -
RBC_UDPGLCURtr | RBC_udpglcur [extracellular space] ⇌ RBC_udpglcur [cytosol] | several | - | - | -
RBC_HAS1 | RBC_uacgam [cytosol] + RBC_udpglcur [cytosol] → 2 RBC_h [cytosol] + 2 RBC_udp [cytosol] + RBC_ha_pre1 [extracellular space] | several | - | HAS3 or HAS1 or HAS3 or HAS2 | -
RBC_HAS2 | RBC_ha_pre1 [extracellular space] + RBC_uacgam [cytosol] + RBC_udpglcur [cytosol] → 2 RBC_h [cytosol] + 2 RBC_udp [cytosol] + RBC_ha [extracellular space] | several | - | HAS3 or HAS1 or HAS3 or HAS2 | -
RBC_GLYC3tr | RBC_glyc3p [extracellular space] ⇌ RBC_glyc3p [cytosol] | several | - | - | -
RBC_NICRNtr | RBC_nicrnt [extracellular space] ⇌ RBC_nicrnt [cytosol] | several | - | - | -
RBC_OROT5Ptr | RBC_orot5p [extracellular space] ⇌ RBC_orot5p [cytosol] | several | - | - | -
RBC_3MOXTYRt | RBC_3moxtyr [cytosol] ⇌ RBC_3moxtyr [extracellular space] | several | - | - | -
RBC_EX_3moxtyr(e)_[bc] | RBC_3moxtyr [extracellular space] ⇌ 3moxtyr [bc] | several | - | - | -
Kidney_EX_3moxtyr(e)_[bc] | 3moxtyr [bc] → Kidney_3moxtyr [extracellular space] | several | - | - | -
Kidney_EX_3moxtyr(e)_[u] | Kidney_3moxtyr [extracellular space] → 3moxtyr [compartment u] | several | - | - | -
Kidney_EX_3moxtyr(e)_[bcK] | Kidney_3moxtyr [extracellular space] → Kidney_3moxtyr [bcK] | several | - | - | -
Kidney_EX_3moxtyr[bcK]_[bc] | Kidney_3moxtyr [bcK] → 3moxtyr [bc] | several | - | - | -
BBB_3MOXTYR[CSF]upt | 3moxtyr [bc] → 3moxtyr [csf] | several | - | - | -
BBB_3MOXTYR[CSF]exp | 3moxtyr [csf] → 3moxtyr [bc] | several | - | - | -
RBC_AMETt | RBC_amet [cytosol] ⇌ RBC_amet [extracellular space] | several | - | SLC25A26 or SLC25A26 or SLC25A26 | -
RBC_C14769td1 | RBC_C14769 [cytosol] ⇌ RBC_C14769 [extracellular space] | several | - | - | -
RBC_EX_C14769(e)_[bc] | RBC_C14769 [extracellular space] ⇌ C14769 [bc] | several | - | - | -
Kidney_EX_C14769(e)_[bc] | C14769 [bc] → Kidney_C14769 [extracellular space] | several | - | - | -
Kidney_EX_C14769(e)_[u] | Kidney_C14769 [extracellular space] → C14769 [compartment u] | several | - | - | -
Kidney_EX_C14769(e)_[bcK] | Kidney_C14769 [extracellular space] → Kidney_C14769 [bcK] | several | - | - | -
Kidney_EX_C14769[bcK]_[bc] | Kidney_C14769 [bcK] → C14769 [bc] | several | - | - | -
RBC_GALTt | RBC_galt [cytosol] ⇌ RBC_galt [extracellular space] | several | - | - | -
RBC_HGENTISt | RBC_hgentis [cytosol] ⇌ RBC_hgentis [extracellular space] | several | - | - | -
RBC_MEV_Rt | RBC_mev_R [cytosol] ⇌ RBC_mev_R [extracellular space] | several | - | - | -
RBC_PROGLyt | RBC_progly [cytosol] ⇌ RBC_progly [extracellular space] | several | - | - | -
RBC_THBPTt | RBC_thbpt [cytosol] ⇌ RBC_thbpt [extracellular space] | several | - | - | -
RBC_ODECRNtr | RBC_odecrn [extracellular space] ⇌ RBC_odecrn [cytosol] | several | - | - | -
RBC_STCRNtr | RBC_stcrn [extracellular space] ⇌ RBC_stcrn [cytosol] | several | - | - | -
RBC_ETHAt | RBC_etha [extracellular space] ⇌ RBC_etha [cytosol] | several | - | - | -
RBC_HCYSte | RBC_hcys_L [extracellular space] ⇌ RBC_hcys_L [cytosol] | several | - | - | -
RBC_THMMPtrbc | RBC_thmmp [extracellular space] ⇌ RBC_thmmp [cytosol] | several | - | - | -
RBC_THMMPt4 | RBC_h2o [cytosol] + RBC_thmmp [extracellular space] ⇌ RBC_h2o [extracellular space] + RBC_thmmp [cytosol] | several | - | SLC19A1 or SLC19A1 | -
RBC_UREAt5 | RBC_h2o [extracellular space] + RBC_urea [extracellular space] ⇌ RBC_h2o [cytosol] + RBC_urea [cytosol] | several | - | SLC5A1 | -
RBC_4PYRDX | RBC_h2o [cytosol] + RBC_atp [cytosol] + RBC_4pyrdx [cytosol] → RBC_h [cytosol] + RBC_adp [cytosol] + RBC_pi [cytosol] + RBC_4pyrdx [extracellular space] | several | - | - | -
RBC_ADRNLPVESSEC | RBC_h2o [cytosol] + RBC_atp [cytosol] + RBC_adrnl [cytosol] → RBC_h [cytosol] + RBC_adp [cytosol] + RBC_pi [cytosol] + RBC_adrnl [extracellular space] | several | - | SLC18A1 or SLC18A2 | -
RBC_ADRNLtu | RBC_adrnl [extracellular space] ⇌ RBC_adrnl [cytosol] | several | - | - | -
RBC_MEPIVESSte | RBC_h2o [cytosol] + RBC_atp [cytosol] + RBC_mepi [cytosol] → RBC_h [cytosol] + RBC_adp [cytosol] + RBC_pi [cytosol] + RBC_mepi [extracellular space] | several | - | - | -
RBC_PSFLIP | RBC_h2o [cytosol] + RBC_atp [cytosol] + RBC_ps_hs [extracellular space] → RBC_h [cytosol] + RBC_adp [cytosol] + RBC_pi [cytosol] + RBC_ps_hs [cytosol] | several | - | ATP8A1 or ATP10A | -
RBC_RIBFLVt3 | RBC_h2o [cytosol] + RBC_atp [cytosol] + RBC_ribflv [extracellular space] → RBC_h [cytosol] + RBC_adp [cytosol] + RBC_pi [cytosol] + RBC_ribflv [cytosol] | several | - | SLC52A3 | -
RBC_RIBFLVte | RBC_h2o [cytosol] + RBC_atp [cytosol] + RBC_ribflv [cytosol] → RBC_h [cytosol] + RBC_adp [cytosol] + RBC_pi [cytosol] + RBC_ribflv [extracellular space] | several | - | SLC52A2 or SLC52A1 | -
RBC_CAMPt | RBC_h2o [cytosol] + RBC_atp [cytosol] + RBC_camp [cytosol] → RBC_h [cytosol] + RBC_adp [cytosol] + RBC_pi [cytosol] + RBC_camp [extracellular space] | several | - | ABCC4 or ABCC5 or ABCC5 or ABCC11 | -
RBC_CGMPt | RBC_h2o [cytosol] + RBC_atp [cytosol] + RBC_35cgmp [cytosol] → RBC_h [cytosol] + RBC_adp [cytosol] + RBC_pi [cytosol] + RBC_35cgmp [extracellular space] | several | - | ABCC4 or ABCC5 or ABCC5 or ABCC11 | -
RBC_LEUKTRB4WCOOHt | RBC_h2o [cytosol] + RBC_atp [cytosol] + RBC_leuktrB4wcooh [cytosol] → RBC_h [cytosol] + RBC_adp [cytosol] + RBC_pi [cytosol] + RBC_leuktrB4wcooh [extracellular space] | several | - | - | -
RBC_3MOXTYRESSte | 2 RBC_h2o [cytosol] + 2 RBC_atp [cytosol] + 3 RBC_3moxtyr [cytosol] → 2 RBC_h [cytosol] + 2 RBC_adp [cytosol] + 2 RBC_pi [cytosol] + 3 RBC_3moxtyr [extracellular space] | several | - | - | -
RBC_GTHOXti2 | RBC_h2o [cytosol] + RBC_atp [cytosol] + RBC_gthox [cytosol] → RBC_h [cytosol] + RBC_adp [cytosol] + RBC_pi [cytosol] + RBC_gthox [extracellular space] | several | - | - | -
RBC_NORMETEVESSte | 2 RBC_h2o [cytosol] + 2 RBC_atp [cytosol] + 3 RBC_normete_L [cytosol] → 2 RBC_h [cytosol] + 2 RBC_adp [cytosol] + 2 RBC_pi [cytosol] + 3 RBC_normete_L [extracellular space] | several | - | - | -
RBC_NORMETEt | RBC_normete_L [extracellular space] ⇌ RBC_normete_L [cytosol] | several | - | - | -
RBC_XOL7AH3ATP | RBC_h2o [cytosol] + RBC_atp [cytosol] + RBC_xol7ah3 [cytosol] → RBC_h [cytosol] + RBC_adp [cytosol] + RBC_pi [cytosol] + RBC_xol7ah3 [extracellular space] | several | - | ABCB11 or ABCC3 or ABCC11 | -
RBC_H2Ot | RBC_h2o [extracellular space] ⇌ RBC_h2o [cytosol] | several | - | - | -
RBC_EIC21114TRte | RBC_h2o [cytosol] + RBC_atp [cytosol] + RBC_eic21114tr [cytosol] → RBC_h [cytosol] + RBC_adp [cytosol] + RBC_pi [cytosol] + RBC_eic21114tr [extracellular space] | several | - | - | -
RBC_PPP9ABCte | RBC_h2o [cytosol] + RBC_atp [cytosol] + RBC_ppp9 [cytosol] → RBC_h [cytosol] + RBC_adp [cytosol] + RBC_pi [cytosol] + RBC_ppp9 [extracellular space] | several | - | ABCG2 | -
RBC_C05770te | RBC_h2o [cytosol] + RBC_atp [cytosol] + RBC_C05770 [cytosol] → RBC_h [cytosol] + RBC_adp [cytosol] + RBC_pi [cytosol] + RBC_C05770 [extracellular space] | several | - | SLCO1B1 or SLCO1B3 or SLCO2B1 | -
RBC_CE5025t | RBC_h2o [cytosol] + RBC_atp [cytosol] + RBC_CE5025 [cytosol] → RBC_h [cytosol] + RBC_adp [cytosol] + RBC_pi [cytosol] + RBC_CE5025 [extracellular space] | several | - | RALBP1 or ABCC1 | -
RBC_5FTHFt2 | RBC_h2o [cytosol] + RBC_5fthf [extracellular space] ⇌ RBC_h2o [extracellular space] + RBC_5fthf [cytosol] | several | - | SLC19A1 or SLC19A1 | -
RBC_EX_h2o(e)_[bc] | RBC_h2o [extracellular space] ⇌ H2O [bc] | several | - | - | -
RBC_THMATPe | RBC_h2o [cytosol] + RBC_atp [cytosol] + RBC_thm [cytosol] → RBC_h [cytosol] + RBC_adp [cytosol] + RBC_pi [cytosol] + RBC_thm [extracellular space] | several | - | - | -
RBC_THMtrbc | RBC_thm [extracellular space] ⇌ RBC_thm [cytosol] | several | - | - | -
RBC_C14768ATP | RBC_h2o [cytosol] + RBC_atp [cytosol] + RBC_C14768 [cytosol] → RBC_h [cytosol] + RBC_adp [cytosol] + RBC_pi [cytosol] + RBC_C14768 [extracellular space] | several | - | - | -
RBC_C14769td2 | RBC_h2o [cytosol] + RBC_atp [cytosol] + RBC_C14769 [cytosol] → RBC_h [cytosol] + RBC_adp [cytosol] + RBC_pi [cytosol] + RBC_C14769 [extracellular space] | several | - | - | -
RBC_C14770ATP | RBC_h2o [cytosol] + RBC_atp [cytosol] + RBC_C14770 [cytosol] → RBC_h [cytosol] + RBC_adp [cytosol] + RBC_pi [cytosol] + RBC_C14770 [extracellular space] | several | - | - | -
RBC_UREAt | RBC_urea [extracellular space] ⇌ RBC_urea [cytosol] | several | - | SLC5A1 | -
RBC_DXTRNt | RBC_dxtrn [cytosol] ⇌ RBC_dxtrn [extracellular space] | several | - | - | -
RBC_HYXNt | RBC_hxan [extracellular space] ⇌ RBC_hxan [cytosol] | several | - | SLC29A2 | -
RBC_PYDXNtr | RBC_pydxn [extracellular space] ⇌ RBC_pydxn [cytosol] | several | - | - | -
RBC_PYDXtr | RBC_pydx [extracellular space] ⇌ RBC_pydx [cytosol] | several | - | - | -
RBC_PYDAMtr | RBC_pydam [extracellular space] ⇌ RBC_pydam [cytosol] | several | - | - | -
RBC_ACALDt | RBC_acald [extracellular space] ⇌ RBC_acald [cytosol] | several | - | - | -
RBC_C09642te | RBC_C09642 [cytosol] ⇌ RBC_C09642 [extracellular space] | several | - | SLC22A2 | -
RBC_SQLte | RBC_sql [cytosol] → RBC_sql [extracellular space] | several | - | - | -
RBC_EX_sql(e)_[bc] | RBC_sql [extracellular space] ⇌ sql [bc] | several | - | - | -
Kidney_EX_sql(e)_[bc] | sql [bc] → Kidney_sql [extracellular space] | several | - | - | -
Kidney_EX_sql(e)_[u] | Kidney_sql [extracellular space] → sql [compartment u] | several | - | - | -
Kidney_EX_sql(e)_[bcK] | Kidney_sql [extracellular space] → Kidney_sql [bcK] | several | - | - | -
Kidney_EX_sql[bcK]_[bc] | Kidney_sql [bcK] → sql [bc] | several | - | - | -
RBC_13_CIS_RETNte | RBC_13_cis_retn [cytosol] ⇌ RBC_13_cis_retn [extracellular space] | several | - | - | -
RBC_PPBNGte | RBC_ppbng [cytosol] ⇌ RBC_ppbng [extracellular space] | several | - | - | -
RBC_12PPDRte | RBC_12ppd_R [cytosol] ⇌ RBC_12ppd_R [extracellular space] | several | - | - | -
RBC_AMETAMte | RBC_ametam [cytosol] ⇌ RBC_ametam [extracellular space] | several | - | - | -
RBC_XYLUDte | RBC_xylu_D [cytosol] ⇌ RBC_xylu_D [extracellular space] | several | - | - | -
RBC_GLCNte | RBC_glcn [cytosol] ⇌ RBC_glcn [extracellular space] | several | - | - | -
RBC_SPHGNte | RBC_sphgn [extracellular space] ⇌ RBC_sphgn [cytosol] | several | - | - | -
RBC_CRMte | RBC_crm_hs [extracellular space] ⇌ RBC_crm_hs [cytosol] | several | - | - | -
RBC_EX_h2o2(e)_[bc] | RBC_h2o2 [extracellular space] ⇌ h2o2 [bc] | several | - | - | -
RBC_EX_co2(e)_[bc] | RBC_co2 [extracellular space] → RBC_co2 [bc] | several | - | - | -
SI_EX_co2[lu]_[luSI] | CO2 [lu] → CO2 [luSI] | several | - | - | -
SI_EX_h[lu]_[luSI] | H+ [lu] → H+ [luSI] | several | - | - | -
SI_EX_h2o[lu]_[luSI] | H2O [lu] → H2O [luSI] | several | - | - | -
SI_EX_na1[lu]_[luSI] | Sodium [lu] → Sodium [luSI] | several | - | - | -
SI_EX_nh4[lu]_[luSI] | Ammonium [lu] → Ammonium [luSI] | several | - | - | -
SI_EX_pi[lu]_[luSI] | Phosphate [lu] → Phosphate [luSI] | several | - | - | -
SI_EX_h[luSI]_[luLI] | H+ [luSI] → H+ [luLI] | several | - | - | -
SI_EX_co2[luSI]_[luLI] | CO2 [luSI] → CO2 [luLI] | several | - | - | -
SI_EX_fad[luSI]_[luLI] | FAD [luSI] → FAD [luLI] | several | - | - | -
SI_EX_h2o[luSI]_[luLI] | H2O [luSI] → H2O [luLI] | several | - | - | -
SI_EX_nh4[luSI]_[luLI] | Ammonium [luSI] → Ammonium [luLI] | several | - | - | -
SI_EX_pi[luSI]_[luLI] | Phosphate [luSI] → Phosphate [luLI] | several | - | - | -
LI_EX_fad[luLI]_[fe] | FAD [luLI] → FAD [fe] | several | - | - | -
LI_EX_h2o2[luLI]_[fe] | h2o2 [luLI] → h2o2 [fe] | several | - | - | -
SI_EX_amp[luSI]_[luLI] | AMP C10H12N5O7P [luSI] → AMP C10H12N5O7P [luLI] | several | - | - | -
LI_EX_amp[luLI]_[fe] | AMP C10H12N5O7P [luLI] → AMP C10H12N5O7P [fe] | several | - | - | -
Kidney_EX_adn[bcK]_[bc] | Kidney_adn [bcK] → adn [bc] | several | - | - | -
Kidney_EX_gal[bcK]_[bc] | Kidney_gal [bcK] → gal [bc] | several | - | - | -
Kidney_EX_i[bcK]_[bc] | Kidney_i [bcK] → i [bc] | several | - | - | -
Kidney_EX_vacc[bcK]_[bc] | Kidney_vacc [bcK] → vacc [bc] | several | - | - | -
Kidney_EX_vacc(e)_[bc] | vacc [bc] → Kidney_vacc [extracellular space] | several | - | - | -
Kidney_EX_vacc(e)_[u] | Kidney_vacc [extracellular space] → vacc [compartment u] | several | - | - | -
Liver_EX_vacc(e)_[bc] | Liver_vacc [extracellular space] ⇌ vacc [bc] | several | - | - | -
Pancreas_EX_vacc(e)_[bc] | vacc [bc] → Pancreas_vacc [extracellular space] | several | - | - | -

Subsystem: Transport